L_lactis_310 (DriesClose/Validation-PaRMMoSaHN): NAD phosphorylation and transhydrogenation
Organism: an organism or community that the file does not name
6 reactions and 1 gene.

reaction | equation | compartment | EC | gene rule | PMID
rxn00077_c0: ATP:NAD+ 2'-phosphotransferase | ATP + NAD => H+ + ADP + NADP | cytosol | 2.7.1.23 | MAHDIM_02465 | -
rxn10056_c0: NAD kinase (GTP) | NAD + GTP => H+ + NADP + GDP | cytosol | 2.7.1.23 | MAHDIM_02465 | -
rxn10057_c0: NAD kinase (dATP) | NAD + dATP => H+ + NADP + dADP | cytosol | 2.7.1.23 | MAHDIM_02465 | -
rxn10058_c0: NAD kinase (dGTP) | NAD + dGTP => H+ + NADP + dGDP | cytosol | 2.7.1.23 | MAHDIM_02465 | -
rxn10059_c0: NAD kinase (dCTP) | NAD + dCTP => H+ + NADP + dCDP | cytosol | 2.7.1.23 | MAHDIM_02465 | -
rxn10060_c0: NAD kinase (dTTP) | NAD + TTP => H+ + NADP + dTDP | cytosol | 2.7.1.23 | MAHDIM_02465 | -